1806053.29 (emmamglass/PATHGENN): Valine, leucine and isoleucine degradation
Organism: Corynebacterium diphtheriae bv. mitis
10 reactions and 12 genes.
The model file names no subsystems; reactions are grouped by the subsystem or pathway that their identifiers have in BiGG, VMH, KEGG or MetaCyc, so a group may be only a fragment of its pathway.
Identifiers like cds:CDC7B_1269 are KEGG genes, often of other species, which seem to stand in for this genome's matching genes.

1. (R)-Methylmalonyl-Coa Coa-Carbonylmutase, EC 5.4.99.2
   L-methylmalonyl-CoA <=> Succinyl-CoA  (cytosol)
   Genes: cds:CDC7B_1269 or cds:CDC7B_1268

2. Valine Transaminase, EC 2.6.1.42, 2.6.1.6
   L-Valine + 2-Oxoglutarate <=> 3-Methyl-2-oxobutanoate + L-Glutamate  (cytosol)
   Genes: cdz:CD31A_1650

3. Isoleucine Transaminase, EC 2.6.1.42
   L-Isoleucine + 2-Oxoglutarate <=> 3MOP + L-Glutamate  (cytosol)
   Genes: cdz:CD31A_1650

4. BRANCHED-CHAINAMINOTRANSFERLEU-RXN, EC 2.6.1.42, 2.6.1.6, 2.6.1.67
   L-Leucine + 2-Oxoglutarate <=> 4MOP + L-Glutamate  (cytosol)
   Genes: cdz:CD31A_1650

5. (S)-3-Hydroxyisobutyryl-CoA hydro-lyase, EC 4.2.1.17
   Methacrylyl-CoA + H2O <=> (S)-3-Hydroxyisobutyryl-CoA  (cytosol)
   Genes: cdp:CD241_0797 or cdz:CD31A_0823 or dex:HWD60_13890

6. Enoyl-Coa Hydratase, 3-Hydroxyisovaleryl-Coa Forming, EC 4.2.1.17
   Dimethylacryloyl-CoA + H2O <=> 3-Hydroxyisovaleryl-CoA  (cytosol)
   Genes: cdp:CD241_0797 or cdz:CD31A_0823 or dex:HWD60_13890

7. Unsaturated Acyl-Coa Hydratase, EC 4.2.1.17
   2-methyl-3-hydroxy-butyryl-CoA <=> Tiglyl-CoA + H2O  (cytosol)
   Genes: cdp:CD241_0797 or cdz:CD31A_0823 or dex:HWD60_13890

8. 3-Hydroxy-2-methylpropanoate:NAD+ oxidoreductase, EC 1.1.1.31, 1.1.1.35
   (2R)-3-hydroxy-2-methylpropanoate + NAD <=> (2S)-2-methyl-3-oxopropanoate + NADH + H+  (cytosol)
   Genes: blut:EW640_11700

9. Propionyl-Coa Carboxylase, EC 6.4.1.3
   ATP + Propionyl-CoA + H2CO3 => D-methylmalonyl-CoA + ADP + Phosphate + H+  (cytosol)
   Genes: cdr:CDHC03_0582 or cdh:CDB402_2049 or cdh:CDB402_0574 or cdr:CDHC03_0574

10. Methylmalonyl-Coa Epimerase, EC 5.1.99.1
   L-methylmalonyl-CoA <=> D-methylmalonyl-CoA  (cytosol)
   Genes: cdh:CDB402_0932